Cardiolipin Biosynthesis CL(10:0/i-15:0/18:0/a-21:0) (SMP0181435, PW183127)

Organism: Homo sapiens
Category: Metabolic

Summary:
Cardiolipin (CL) is an important component of the inner mitochondrial membrane where it constitutes about 20% of the total lipid composition. It is essential for the optimal function of numerous enzymes that are involved in mitochondrial energy metabolism (Wikipedia). Cardiolipin biosynthesis occurs mainly in the mitochondria, but there also exists an alternative synthesis route for CDP-diacylglycerol that takes place in the endoplasmic reticulum. This second route may supplement this pathway. All membrane-localized enzymes are coloured dark green in the image. First, dihydroxyacetone phosphate (or glycerone phosphate) from glycolysis is used by the cytosolic enzyme glycerol-3-phosphate dehydrogenase [NAD(+)] to synthesize sn-glycerol 3-phosphate. Second, the mitochondrial outer membrane enzyme glycerol-3-phosphate acyltransferase esterifies an acyl-group to the sn-1 position of sn-glycerol 3-phosphate to form 1-acyl-sn-glycerol 3-phosphate (lysophosphatidic acid or LPA). Third, the enzyme 1-acyl-sn-glycerol-3-phosphate acyltransferase converts LPA into phosphatidic acid (PA or 1,2-diacyl-sn-glycerol 3-phosphate) by esterifying an acyl-group to the sn-2 position of the glycerol backbone. PA is then transferred to the inner mitochondrial membrane to continue cardiolipin synthesis. Fourth, magnesium-dependent phosphatidate cytidylyltransferase catalyzes the conversion of PA into CDP-diacylglycerol. Fifth, CDP-diacylglycerol--glycerol-3-phosphate 3-phosphatidyltransferase synthesizes phosphatidylglycerophosphate (PGP). Sixth, phosphatidylglycerophosphatase and protein-tyrosine phosphatase dephosphorylates PGP to form phosphatidylglycerol (PG). Last, cardiolipin synthase catalyzes the synthesis of cardiolipin by transferring a phosphatidyl group from a second CDP-diacylglycerol to PG. It requires a divalent metal cation cofactor.

References:
PMID 16678169, PMID 21173190, PMID 22409430, PMID 18238778, PMID 16460752, PMID 24549054, PMID 7772607, PMID 14702039, PMID 17974005